Reactions with no subsystem in an organism or community that the file does not name (part 1 of 2)
Subsystem of TBepi2973 (celawson87/reverseEcology), a genome-scale metabolic model of an organism or community that the file does not name. It holds 203 reactions and 64 genes.

reaction | equation | compartment | EC | gene rule | PMID
rxn12636_c: aminopeptidase | H+ + met-L-ala-L + H2O <=> L-Methionine + L-Alanine | cytosol | - | TBepi2973_CDS_1587 | -
rxn12644_c: aminopeptidase | ala-L-Thr-L + H2O <=> L-Alanine + L-Threonine | cytosol | - | TBepi2973_CDS_1587 | -
rxn12640_c: aminopeptidase | ala-L-glu-L + H2O <=> L-Glutamate + L-Alanine | cytosol | - | TBepi2973_CDS_1587 | -
rxn12634_c: aminopeptidase | gly-glu-L + H2O <=> Glycine + L-Glutamate | cytosol | - | TBepi2973_CDS_1587 | -
rxn02339_c: 4-Hydroxy-L-glutamate:2-oxoglutarate aminotransferase | 4-Hydroxy-L-glutamate + 2-Oxoglutarate <=> L-Glutamate + 4-Hydroxy-2-oxoglutarate | cytosol | 2.6.1.23 | TBepi2973_CDS_1371 | -
rxn01210_c: 10-Formyltetrahydrofolate:L-glutamate ligase (ADP-forming) | L-Glutamate + ATP + 10-Formyltetrahydrofolate => 10-Formyl-THF-L-glutamate + H+ + ADP + Phosphate | cytosol | 6.3.2.12, 6.3.2.17 | TBepi2973_CDS_1717 and TBepi2973_CDS_1717 | -
rxn12637_c: aminopeptidase | gly-asp-L + H2O <=> L-Aspartate + Glycine | cytosol | 3.4.13.18 | TBepi2973_CDS_1587 | -
rxn12844_c: Gly-Cys aminopeptidase | Gly-Cys + H2O <=> L-Cysteine + Glycine | cytosol | 3.4.11.2 | TBepi2973_CDS_1587 | -
rxn12645_c: aminopeptidase | gly-asn-L + H2O <=> L-Asparagine + Glycine | cytosol | - | TBepi2973_CDS_1587 | -
rxn12845_c: Gly-Leu aminopeptidase | Gly-Leu + H2O <=> L-Leucine + Glycine | cytosol | 3.4.11.2 | TBepi2973_CDS_1587 | -
rxn12641_c: aminopeptidase | L-alanylglycine + H2O <=> L-Alanine + Glycine | cytosol | 3.4.13.18 | TBepi2973_CDS_1587 | -
rxn12646_c: aminopeptidase | Gly-Gln + H2O <=> Glycine + L-Glutamine | cytosol | 3.4.13.18 | TBepi2973_CDS_1587 | -
rxn12846_c: Gly-Phe aminopeptidase | Gly-Phe + H2O <=> Glycine + L-Phenylalanine | cytosol | 3.4.11.2 | TBepi2973_CDS_1587 | -
rxn12847_c: Gly-Try aminopeptidase | Gly-Tyr + H2O <=> Glycine + L-Tyrosine | cytosol | 3.4.11.2 | TBepi2973_CDS_1587 | -
rxn12635_c: aminopeptidase | H2O + Gly-Met <=> Glycine + L-Methionine | cytosol | 3.4.13.18 | TBepi2973_CDS_1587 | -
rxn09310_c: thiazole phosphate synthesis | ATP + L-Cysteine + L-Tyrosine + 1-deoxy-D-xylulose5-phosphate => L-Alanine + 4-Hydroxy-benzylalcohol + CO2 + PPi + AMP + 4-Methyl-5--2-phosphoethyl-thiazole + H2O | cytosol | - | TBepi2973_CDS_1072 and unknown genes | -
rxn12633_c: aminopeptidase | ala-L-asp-L + H2O <=> L-Aspartate + L-Alanine | cytosol | 3.4.13.18 | TBepi2973_CDS_1587 | -
rxn12642_c: aminopeptidase | Ala-His + H2O <=> L-Histidine + L-Alanine | cytosol | 3.4.13.18 | TBepi2973_CDS_1587 | -
rxn12639_c: aminopeptidase | Ala-Gln + H2O <=> L-Alanine + L-Glutamine | cytosol | 3.4.13.18 | TBepi2973_CDS_1587 | -
rxn01923_c: 2-Methylpropanoyl-CoA:oxygen 2,3-oxidoreductase | O2 + 2 Isobutyryl-CoA => 2 H2O + 2 Methacrylyl-CoA | cytosol | 1.3.99.2 | TBepi2973_CDS_1058 or TBepi2973_CDS_1593 or TBepi2973_CDS_1359 or TBepi2973_CDS_1514 or TBepi2973_CDS_1848 | -
rxn05734_c: aldehyde dehydrogenase (glyoxylate, NAD) | Glyoxalate + NAD + H2O <=> NADH + 2 H+ + Oxalate | cytosol | - | TBepi2973_CDS_1816 or TBepi2973_CDS_1527 or TBepi2973_CDS_1126 or TBepi2973_CDS_1815 | -
rxn05448_c: 10-methyl-trans-undec-2-enoyl-ACP:NAD+ oxidoreductase (A-specific) | H+ + NADH + 10-methyl-trans-undec-2-enoyl-ACP => 10-methyl-undecanoyl-ACP + NAD | cytosol | 1.3.1.0 | TBepi2973_CDS_1190 | -
rxn05425_c: 10-methyl-undecanoyl-ACP:malonyl-[acyl-carrier-protein] C-acyltransferase (decarboxylating) | H+ + 10-methyl-undecanoyl-ACP + Malonyl-acyl-carrierprotein- => CO2 + ACP + 12-methyl-3-oxo-tridecanoyl-ACP | cytosol | 2.3.1.0 | unknown gene and TBepi2973_CDS_1230 | -
rxn05408_c: 2-methylpropionyl-CoA:[acyl-carrier-protein] transferase | ACP + Isobutyryl-CoA <=> isobutyryl-ACP + CoA | cytosol | 2.3.1.0 | TBepi2973_CDS_1233 | -
rxn05409_c: 2-methylpropionyl-ACP:malonyl-[acyl-carrier-protein] C-acyltransferase (decarboxylating) | isobutyryl-ACP + H+ + Malonyl-acyl-carrierprotein- => CO2 + ACP + 4-methyl-3-oxo-pentanoyl-ACP | cytosol | 2.3.1.0 | unknown gene and TBepi2973_CDS_1230 | -
rxn05453_c: 13-methyl-tetra-decanoyl-ACP:[acyl-carrier-protein] transferase | CoA + 13-methyl-tetra-decanoyl-ACP <=> ACP + fa3coa | cytosol | 2.3.1.0 | TBepi2973_CDS_1233 | -
rxn10217_c: isopentadecanoyl-1-acylglycerol-3-phosphate O-acyltransferase | fa3coa + 1-isopentadecanoyl-sn-glycerol 3-phosphate => CoA + 1,2-diisopentadecanoyl-sn-glycerol 3-phosphate | cytosol | 2.3.1.51 | TBepi2973_CDS_1185 | -
rxn10223_c: isopentadecanoyl-phosphatidate cytidylyltransferase | CTP + 1,2-diisopentadecanoyl-sn-glycerol 3-phosphate <=> PPi + CDP-1,2-diisopentadecanoylglycerol | cytosol | 2.7.7.41 | TBepi2973_CDS_1885 | -
rxn10262_c: isopentadecanoyl-CDPdiacylglycerol:sn-glycerol-3-phosphate 3-phosphatidyltransferase | Glycerol-3-phosphate + CDP-1,2-diisopentadecanoylglycerol <=> CMP + Diisopentadecanoylphosphatidylglycerophosphate | cytosol | 2.7.8.5 | TBepi2973_CDS_1195 or TBepi2973_CDS_1765 or TBepi2973_CDS_1924 | -
rxn10208_c: isopentadecanoyl-glycerol-3-phosphate O-acyltransferase | Glycerol-3-phosphate + fa3coa => 1-isopentadecanoyl-sn-glycerol 3-phosphate + CoA | cytosol | 2.3.1.15 | unknown gene and TBepi2973_CDS_1869 | -
rxn05452_c: 14-methyl-hexa-decanoyl-ACP:[acyl-carrier-protein] transferase | CoA + 14-methyl-hexa-decanoyl-ACP <=> fa12coa + ACP | cytosol | 2.3.1.0 | TBepi2973_CDS_1233 | -
rxn10215_c: anteisoheptadecanoyl-1-acylglycerol-3-phosphate O-acyltransferase | 1-anteisoheptadecanoyl-sn-glycerol 3-phosphate + fa12coa => 1,2-dianteisoheptadecanoyl-sn-glycerol 3-phosphate + CoA | cytosol | 2.3.1.51 | TBepi2973_CDS_1185 | -
rxn10221_c: anteisoheptadecanoyl-phosphatidate cytidylyltransferase | CTP + 1,2-dianteisoheptadecanoyl-sn-glycerol 3-phosphate <=> PPi + CDP-1,2-dianteisoheptadecanoylglycerol | cytosol | 2.7.7.41 | TBepi2973_CDS_1885 | -
rxn10260_c: anteisoheptadecanoyl-CDPdiacylglycerol:sn-glycerol-3-phosphate 3-phosphatidyltransferase | Glycerol-3-phosphate + CDP-1,2-dianteisoheptadecanoylglycerol <=> Dianteisoheptadecanoylphosphatidylglycerophosphate + CMP | cytosol | 2.7.8.5 | TBepi2973_CDS_1195 or TBepi2973_CDS_1765 or TBepi2973_CDS_1924 | -
rxn10206_c: anteisoheptadecanoyl-glycerol-3-phosphate O-acyltransferase | Glycerol-3-phosphate + fa12coa => 1-anteisoheptadecanoyl-sn-glycerol 3-phosphate + CoA | cytosol | 2.3.1.15 | unknown gene and TBepi2973_CDS_1869 | -
rxn05459_c: stearyl-ACP:[acyl-carrier-protein] transferase | CoA + Octodecanoyl-ACP <=> ACP + strcoa | cytosol | 2.3.1.3 | TBepi2973_CDS_1233 | -
rxn10213_c: stearoyl-1-acylglycerol-3-phosphate O-acyltransferase | 1-octadecanoyl-sn-glycerol 3-phosphate + strcoa => 1,2-dioctadecanoyl-sn-glycerol 3-phosphate + CoA | cytosol | 2.3.1.51 | TBepi2973_CDS_1185 | -
rxn08311_c: CDP-diacylglycerol synthetase (n-C18:0) | CTP + 1,2-dioctadecanoyl-sn-glycerol 3-phosphate <=> PPi + CDP-1,2-dioctadecanoylglycerol | cytosol | 2.7.7.41 | TBepi2973_CDS_1885 | -
rxn09113_c: Phosphatidylglycerol synthase (n-C18:0) | CDP-1,2-dioctadecanoylglycerol + Glycerol-3-phosphate <=> CMP + Phosphatidylglycerophosphate dioctadecanoyl | cytosol | 2.7.8.5 | TBepi2973_CDS_1195 or TBepi2973_CDS_1765 or TBepi2973_CDS_1924 | -
rxn05383_c: 3-methylbutanoyl-CoA:[acyl-carrier-protein] transferase | ACP + Isovaleryl-CoA <=> CoA + isovaleryl-ACP | cytosol | 2.3.1.0 | TBepi2973_CDS_1233 | -
rxn05384_c: 3-methylbutanoyl-ACP:malonyl-[acyl-carrier-protein] C-acyltransferase (decarboxylating) | H+ + isovaleryl-ACP + Malonyl-acyl-carrierprotein- => 5-methyl-3-oxo-hexanoyl-ACP + CO2 + ACP | cytosol | 2.3.1.0 | unknown gene and TBepi2973_CDS_1230 | -
rxn05456_c: 14-methyl-pentadecanoyl-ACP:[acyl-carrier-protein] transferase | CoA + 14-methyl-pentadecanoyl-ACP <=> ACP + fa6coa | cytosol | 2.3.1.0 | TBepi2973_CDS_1233 | -
rxn10219_c: isohexadecanoyl-1-acylglycerol-3-phosphate O-acyltransferase | 1-isohexadecanoyl-sn-glycerol 3-phosphate + fa6coa => 1,2-diisohexadecanoyl-sn-glycerol 3-phosphate + CoA | cytosol | 2.3.1.51 | TBepi2973_CDS_1185 | -
rxn10225_c: isohexadecanoyl-phosphatidate cytidylyltransferase | 1,2-diisohexadecanoyl-sn-glycerol 3-phosphate + CTP <=> PPi + CDP-1,2-diisohexadecanoylglycerol | cytosol | 2.7.7.41 | TBepi2973_CDS_1885 | -
rxn10264_c: isohexadecanoyl-CDPdiacylglycerol:sn-glycerol-3-phosphate 3-phosphatidyltransferase | Glycerol-3-phosphate + CDP-1,2-diisohexadecanoylglycerol <=> Diisohexadecanoylphosphatidylglycerophosphate + CMP | cytosol | 2.7.8.5 | TBepi2973_CDS_1195 or TBepi2973_CDS_1765 or TBepi2973_CDS_1924 | -
rxn10210_c: isohexadecanoyl-glycerol-3-phosphate O-acyltransferase | Glycerol-3-phosphate + fa6coa => 1-isohexadecanoyl-sn-glycerol 3-phosphate + CoA | cytosol | 2.3.1.15 | unknown gene and TBepi2973_CDS_1869 | -
rxn05455_c: 12-methyl-tridecanoyl-ACP:[acyl-carrier-protein] transferase | CoA + 12-methyl-tridecanoyl-ACP <=> ACP + fa1coa | cytosol | 2.3.1.0 | TBepi2973_CDS_1233 | -
rxn10207_c: isotetradecanoyl-glycerol-3-phosphate O-acyltransferase | Glycerol-3-phosphate + fa1coa => 1-isotetradecanoyl-sn-glycerol 3-phosphate + CoA | cytosol | 2.3.1.15 | unknown gene and TBepi2973_CDS_1869 | -
rxn10216_c: isotetradecanoyl-1-acylglycerol-3-phosphate O-acyltransferase | fa1coa + 1-isotetradecanoyl-sn-glycerol 3-phosphate => CoA + 1,2-diisotetradecanoyl-sn-glycerol 3-phosphate | cytosol | 2.3.1.51 | TBepi2973_CDS_1185 | -
rxn10222_c: isotetradecanoyl-phosphatidate cytidylyltransferase | CTP + 1,2-diisotetradecanoyl-sn-glycerol 3-phosphate <=> CDP-1,2-diisotetradecanoylglycerol + PPi | cytosol | 2.7.7.41 | TBepi2973_CDS_1885 | -
rxn10261_c: isotetradecanoyl-CDPdiacylglycerol:sn-glycerol-3-phosphate 3-phosphatidyltransferase | Glycerol-3-phosphate + CDP-1,2-diisotetradecanoylglycerol <=> Diisotetradecanoylphosphatidylglycerophosphate + CMP | cytosol | 2.7.8.5 | TBepi2973_CDS_1195 or TBepi2973_CDS_1765 or TBepi2973_CDS_1924 | -
rxn05451_c: 12-methyl-tetra-decanoyl-ACP:[acyl-carrier-protein] transferase | CoA + 12-methyl-tetra-decanoyl-ACP <=> ACP + fa4coa | cytosol | 2.3.1.0 | TBepi2973_CDS_1233 | -
rxn10209_c: anteisopentadecanoyl-glycerol-3-phosphate O-acyltransferase | Glycerol-3-phosphate + fa4coa => CoA + 1-anteisopentadecanoyl-sn-glycerol 3-phosphate | cytosol | 2.3.1.15 | unknown gene and TBepi2973_CDS_1869 | -
rxn10218_c: anteisopentadecanoyl-1-acylglycerol-3-phosphate O-acyltransferase | fa4coa + 1-anteisopentadecanoyl-sn-glycerol 3-phosphate => 1,2-dianteisopentadecanoyl-sn-glycerol 3-phosphate + CoA | cytosol | 2.3.1.51 | TBepi2973_CDS_1185 | -
rxn10224_c: anteisopentadecanoyl-phosphatidate cytidylyltransferase | 1,2-dianteisopentadecanoyl-sn-glycerol 3-phosphate + CTP <=> PPi + CDP-1,2-dianteisopentadecanoylglycerol | cytosol | 2.7.7.41 | TBepi2973_CDS_1885 | -
rxn10263_c: anteisopentadecanoyl-CDPdiacylglycerol:sn-glycerol-3-phosphate 3-phosphatidyltransferase | Glycerol-3-phosphate + CDP-1,2-dianteisopentadecanoylglycerol <=> CMP + Dianteisopentadecanoylphosphatidylglycerophosphate | cytosol | 2.7.8.5 | TBepi2973_CDS_1195 or TBepi2973_CDS_1765 or TBepi2973_CDS_1924 | -
rxn05358_c: 2-methylbutanoyl-CoA:[acyl-carrier-protein] transferase | 2-Methylbutyryl-CoA + ACP <=> CoA + 2-methylbutyryl-ACP | cytosol | 2.3.1.0 | TBepi2973_CDS_1233 | -
rxn05359_c: 4-methyl-3-oxo-hexanoyl-ACP:malonyl-[acyl-carrier-protein] C-acyltransferase (decarboxylating) | 2-methylbutyryl-ACP + H+ + Malonyl-acyl-carrierprotein- => 4-methyl-3-oxo-hexanoyl-ACP + ACP + CO2 | cytosol | 2.3.1.0 | unknown gene and TBepi2973_CDS_1230 | -
rxn05457_c: tetradecanoyl-ACP:[acyl-carrier-protein] transferase | CoA + Myristoyl-ACP <=> Myristoyl-CoA + ACP | cytosol | - | TBepi2973_CDS_1233 | -
rxn10203_c: myristoyl-glycerol-3-phosphate O-acyltransferase | Glycerol-3-phosphate + Myristoyl-CoA => 1-tetradecanoyl-sn-glycerol 3-phosphate + CoA | cytosol | 2.3.1.15 | unknown gene and TBepi2973_CDS_1869 | -
rxn10212_c: myristoyl-1-acylglycerol-3-phosphate O-acyltransferase | Myristoyl-CoA + 1-tetradecanoyl-sn-glycerol 3-phosphate => 1,2-ditetradecanoyl-sn-glycerol 3-phosphate + CoA | cytosol | 2.3.1.51 | TBepi2973_CDS_1185 | -
rxn08307_c: CDP-diacylglycerol synthetase (n-C14:0) | 1,2-ditetradecanoyl-sn-glycerol 3-phosphate + CTP <=> PPi + CDP-1,2-ditetradecanoylglycerol | cytosol | 2.7.7.41 | TBepi2973_CDS_1885 | -
rxn09109_c: Phosphatidylglycerol synthase (n-C14:0) | Glycerol-3-phosphate + CDP-1,2-ditetradecanoylglycerol <=> Phosphatidylglycerophosphate ditetradecanoyl + CMP | cytosol | 2.7.8.5 | TBepi2973_CDS_1195 or TBepi2973_CDS_1765 or TBepi2973_CDS_1924 | -
rxn08084_c: 1-tetradecanoyl-sn-glycerol 3-phosphate O-acyltransferase (n-C14:0) | Myristoyl-ACP + 1-tetradecanoyl-sn-glycerol 3-phosphate => 1,2-ditetradecanoyl-sn-glycerol 3-phosphate + ACP | cytosol | 2.3.1.51 | TBepi2973_CDS_1185 | -
rxn05454_c: 15-methyl-hexa-decanoyl-ACP:[acyl-carrier-protein] transferase | 15-methyl-hexa-decanoyl-ACP + CoA <=> fa11coa + ACP | cytosol | 2.3.1.0 | TBepi2973_CDS_1233 | -
rxn10214_c: isoheptadecanoyl-1-acylglycerol-3-phosphate O-acyltransferase | 1-isoheptadecanoyl-sn-glycerol 3-phosphate + fa11coa => 1,2-diisoheptadecanoyl-sn-glycerol 3-phosphate + CoA | cytosol | 2.3.1.51 | TBepi2973_CDS_1185 | -
rxn10220_c: isoheptadecanoyl-phosphatidate cytidylyltransferase | 1,2-diisoheptadecanoyl-sn-glycerol 3-phosphate + CTP <=> PPi + CDP-1,2-diisoheptadecanoylglycerol | cytosol | 2.7.7.41 | TBepi2973_CDS_1885 | -
rxn10259_c: isoheptadecanoyl-CDPdiacylglycerol:sn-glycerol-3-phosphate 3-phosphatidyltransferase | CDP-1,2-diisoheptadecanoylglycerol + Glycerol-3-phosphate <=> CMP + Diisoheptadecanoylphosphatidylglycerophosphate | cytosol | 2.7.8.5 | TBepi2973_CDS_1195 or TBepi2973_CDS_1765 or TBepi2973_CDS_1924 | -
rxn10205_c: isoheptadecanoyl-glycerol-3-phosphate O-acyltransferase | fa11coa + Glycerol-3-phosphate => 1-isoheptadecanoyl-sn-glycerol 3-phosphate + CoA | cytosol | 2.3.1.15 | unknown gene and TBepi2973_CDS_1869 | -
rxn05360_c: 4-methyl-3-oxo-hexanoyl-ACP:NADP+ oxidoreductase | H+ + NADPH + 4-methyl-3-oxo-hexanoyl-ACP <=> 4-methyl-3-hydroxy-hexanoyl-ACP + NADP | cytosol | 1.1.1.0 | TBepi2973_CDS_1125 or TBepi2973_CDS_1296 or TBepi2973_CDS_1232 or TBepi2973_CDS_1580 or TBepi2973_CDS_1660 | -
rxn05385_c: 5-methyl-3-oxo-hexanoyl-ACP:NADP+ oxidoreductase | 5-methyl-3-oxo-hexanoyl-ACP + H+ + NADPH <=> 5-methyl-3-hydroxy-hexanoyl-ACP + NADP | cytosol | 1.1.1.0 | TBepi2973_CDS_1125 or TBepi2973_CDS_1296 or TBepi2973_CDS_1232 or TBepi2973_CDS_1580 or TBepi2973_CDS_1660 | -
rxn05410_c: 4-methyl-3-oxo-pentanoyl-ACP:NADP+ oxidoreductase | H+ + NADPH + 4-methyl-3-oxo-pentanoyl-ACP <=> NADP + 4-methyl-3-hydroxy-pentanoyl-ACP | cytosol | 1.1.1.0 | TBepi2973_CDS_1125 or TBepi2973_CDS_1296 or TBepi2973_CDS_1232 or TBepi2973_CDS_1580 or TBepi2973_CDS_1660 | -
rxn05426_c: 12-methyl-3-oxo-tridecanoyl-ACP:NADP+ oxidoreductase | H+ + NADPH + 12-methyl-3-oxo-tridecanoyl-ACP <=> 12-methyl-3-hydroxy-tridecanoyl-ACP + NADP | cytosol | 1.1.1.0 | TBepi2973_CDS_1125 or TBepi2973_CDS_1296 or TBepi2973_CDS_1232 or TBepi2973_CDS_1580 or TBepi2973_CDS_1660 | -
rxn05229_c: NCAIR synthetase and NCAIR mutase | AIR + ATP + H2CO3 => 5'-Phosphoribosyl-4-carboxy-5-aminoimidazole + ADP + H+ + Phosphate | cytosol | - | TBepi2973_CDS_1741 and TBepi2973_CDS_1740 | -
rxn10011_c: acyl-CoA dehydrogenase (octanoyl-CoA) | (2E)-Octenoyl-CoA + H+ + NADH => NAD + Octanoyl-CoA | cytosol | - | TBepi2973_CDS_1529 | -
rxn05460_c: 3-Oxooctodecanoyl-ACP:malonyl-[acyl-carrier-protein] C-acyltransferase (decarboxylating) | hexadecanoyl-acp + H+ + Malonyl-acyl-carrierprotein- => 3-Oxooctodecanoyl-ACP + CO2 + ACP | cytosol | 2.3.1.0 | unknown gene and TBepi2973_CDS_1230 | -
rxn05461_c: 3-Hydroxyoctodecanoyl-ACP:NADP+ oxidoreductase | NADPH + 3-Oxooctodecanoyl-ACP + H+ <=> 3-Hydroxyoctodecanoyl-ACP + NADP | cytosol | 1.1.1.0 | TBepi2973_CDS_1125 or TBepi2973_CDS_1296 or TBepi2973_CDS_1232 or TBepi2973_CDS_1580 or TBepi2973_CDS_1660 | -
rxn10199_c: Peptidoglycan subunit synthesis | Undecaprenyl-diphospho-N-acetylmuramoyl--N-acetylglucosamine-L-ala-D-glu-meso-2-6-diaminopimeloyl-D-ala-D-ala + Peptidoglycan polymer (n-1 subunits) <=> Peptidoglycan polymer (n subunits) + Bactoprenyl diphosphate | cytosol | - | TBepi2973_CDS_1785 | -
rxn10060_c: NAD kinase (dTTP) | NAD + TTP <=> dTDP + NADP | cytosol | 2.7.1.23 | TBepi2973_CDS_2027 | -
rxn05437_c: 12-methyl-trans-tetra-dec-2-enoyl-ACP:NAD+ oxidoreductase (A-specific) | H+ + NADH + 12-methyl-trans-tetra-dec-2-enoyl-ACP => 12-methyl-tetra-decanoyl-ACP + NAD | cytosol | 1.3.1.0 | TBepi2973_CDS_1190 | -
rxn05379_c: 12-methyl-tetra-decanoyl-ACP:malonyl-[acyl-carrier-protein] C-acyltransferase (decarboxylating) | H+ + 12-methyl-tetra-decanoyl-ACP + Malonyl-acyl-carrierprotein- => CO2 + 14-methyl-3-oxo-hexa-decanoyl-ACP + ACP | cytosol | 2.3.1.0 | unknown gene and TBepi2973_CDS_1230 | -
rxn05380_c: 14-methyl-3-oxo-hexa-decanoyl-ACP:NADP+ oxidoreductase | 14-methyl-3-oxo-hexa-decanoyl-ACP + H+ + NADPH <=> 14-methyl-3-hydroxy-hexa-decanoyl-ACP + NADP | cytosol | 1.1.1.0 | TBepi2973_CDS_1125 or TBepi2973_CDS_1296 or TBepi2973_CDS_1232 or TBepi2973_CDS_1580 or TBepi2973_CDS_1660 | -
rxn10308_c: myristoyl-lipoteichoic acid synthesis (n=24), linked, N-acetylglucosamine substituted | Myristoyllipoteichoic acid (n=24), linked, unsubstituted + 24 UDP-N-acetylglucosamine <=> Myristoyllipoteichoic acid (n=24), linked, N-acetyl-D-glucosamine + 24 UDP | cytosol | 2.7.8.- | TBepi2973_CDS_1562 | -
rxn05249_c: FACOAL150(ISO) | H+ + ATP + CoA + fa3 => fa3coa + PPi + AMP | cytosol | 6.2.1.3 | TBepi2973_CDS_2005 or TBepi2973_CDS_1614 or TBepi2973_CDS_1289 | -
rxn10311_c: anteisoheptadecanoyl-lipoteichoic acid synthesis (n=24), linked, N-acetylglucosamine substituted | Anteisoheptadecanoyllipoteichoic acid (n=24), linked, unsubstituted + 24 UDP-N-acetylglucosamine <=> 24 UDP + Anteisoheptadecanoyllipoteichoic acid (n=24), linked, N-acetyl-D-glucosamine | cytosol | 2.7.8.- | TBepi2973_CDS_1562 | -
rxn05464_c: trans-Octodec-2-enoyl-ACP:NAD+ oxidoreductase (A-specific) | H+ + NADH + trans-Octodec-2-enoyl-ACP => NAD + Octodecanoyl-ACP | cytosol | 1.3.1.0 | TBepi2973_CDS_1190 | -
rxn05443_c: 13-methyl-trans-tetra-dec-2-enoyl-ACP:NAD+ oxidoreductase (A-specific) | H+ + NADH + 13-methyl-trans-tetra-dec-2-enoyl-ACP => 13-methyl-tetra-decanoyl-ACP + NAD | cytosol | 1.3.1.0 | TBepi2973_CDS_1190 | -
rxn05404_c: 13-methyl-tetra-decanoyl-ACP:malonyl-[acyl-carrier-protein] C-acyltransferase (decarboxylating) | 13-methyl-tetra-decanoyl-ACP + H+ + Malonyl-acyl-carrierprotein- => ACP + 15-methyl-3-oxo-hexa-decanoyl-ACP + CO2 | cytosol | 2.3.1.0 | unknown gene and TBepi2973_CDS_1230 | -
rxn05405_c: 15-methyl-3-oxo-hexa-decanoyl-ACP:NADP+ oxidoreductase | H+ + NADPH + 15-methyl-3-oxo-hexa-decanoyl-ACP <=> 15-methyl-3-hydroxy-hexa-decanoyl-ACP + NADP | cytosol | 1.1.1.0 | TBepi2973_CDS_1125 or TBepi2973_CDS_1296 or TBepi2973_CDS_1232 or TBepi2973_CDS_1580 or TBepi2973_CDS_1660 | -
rxn05434_c: 6-methyl-trans-oct-2-enoyl-ACP:NAD+ oxidoreductase (A-specific) | H+ + NADH + 6-methyl-trans-oct-2-enoyl-ACP => NAD + 6-methyl-octanoyl-ACP | cytosol | 1.3.1.0 | TBepi2973_CDS_1190 | -
rxn05367_c: 6-methyl-octanoyl-ACP:malonyl-[acyl-carrier-protein] C-acyltransferase (decarboxylating) | H+ + 6-methyl-octanoyl-ACP + Malonyl-acyl-carrierprotein- => CO2 + ACP + 8-methyl-3-oxo-decanoyl-ACP | cytosol | 2.3.1.0 | unknown gene and TBepi2973_CDS_1230 | -
rxn05368_c: 8-methyl-3-oxo-decanoyl-ACP:NADP+ oxidoreductase | H+ + NADPH + 8-methyl-3-oxo-decanoyl-ACP <=> 8-methyl-3-hydroxy-decanoyl-ACP + NADP | cytosol | 1.1.1.0 | TBepi2973_CDS_1125 or TBepi2973_CDS_1296 or TBepi2973_CDS_1232 or TBepi2973_CDS_1580 or TBepi2973_CDS_1660 | -
rxn10014_c: acyl-CoA dehydrogenase (tetradecanoyl-CoA) | H+ + NADH + (2E)-Tetradecenoyl-CoA => NAD + Myristoyl-CoA | cytosol | - | TBepi2973_CDS_1529 | -
rxn10126_c: succinate dehyrdogenase | FADH2 + Ubiquinone-8 => FAD + Ubiquinol-8 | cytosol | - | TBepi2973_CDS_1322 and TBepi2973_CDS_1323 | -
rxn05436_c: 10-methyl-trans-dodec-2-enoyl-ACP:NAD+ oxidoreductase (A-specific) | NADH + 10-methyl-trans-dodec-2-enoyl-ACP + H+ => 10-methyl-dodecanoyl-ACP + NAD | cytosol | 1.3.1.0 | TBepi2973_CDS_1190 | -
rxn05375_c: 10-methyl-dodecanoyl-ACP:malonyl-[acyl-carrier-protein] C-acyltransferase (decarboxylating) | H+ + 10-methyl-dodecanoyl-ACP + Malonyl-acyl-carrierprotein- => 12-methyl-3-oxo-tetra-decanoyl-ACP + CO2 + ACP | cytosol | 2.3.1.0 | unknown gene and TBepi2973_CDS_1230 | -
rxn05376_c: 12-methyl-3-oxo-tetra-decanoyl-ACP:NADP+ oxidoreductase | 12-methyl-3-oxo-tetra-decanoyl-ACP + H+ + NADPH <=> 12-methyl-3-hydroxy-tetra-decanoyl-ACP + NADP | cytosol | 1.1.1.0 | TBepi2973_CDS_1125 or TBepi2973_CDS_1296 or TBepi2973_CDS_1232 or TBepi2973_CDS_1580 or TBepi2973_CDS_1660 | -
rxn08669_c: Glycerophosphodiester phosphodiesterase (Glycerophosphoglycerol) | Glycerophosphoglycerol + H2O => Glycerol-3-phosphate + Glycerol | cytosol | 3.1.4.46 | TBepi2973_CDS_1582 or TBepi2973_CDS_1255 | -
rxn08549_c: glycerol-3-phosphate acyltransferase (C16:0) | Glycerol-3-phosphate + Palmitoyl-ACP => ACP + 1-hexadecanoyl-sn-glycerol 3-phosphate | cytosol | 2.3.1.15 | unknown gene and TBepi2973_CDS_1869 | -
rxn10211_c: palmitoyl-1-acylglycerol-3-phosphate O-acyltransferase | Palmitoyl-CoA + 1-hexadecanoyl-sn-glycerol 3-phosphate => 1,2-dihexadecanoyl-sn-glycerol 3-phosphate + CoA | cytosol | 2.3.1.51 | TBepi2973_CDS_1185 | -
rxn08309_c: CDP-diacylglycerol synthetase (n-C16:0) | CTP + 1,2-dihexadecanoyl-sn-glycerol 3-phosphate <=> PPi + CDP-1,2-dihexadecanoylglycerol | cytosol | 2.7.7.41 | TBepi2973_CDS_1885 | -
rxn09111_c: Phosphatidylglycerol synthase (n-C16:0) | Glycerol-3-phosphate + CDP-1,2-dihexadecanoylglycerol <=> Phosphatidylglycerophosphate dihexadecanoyl + CMP | cytosol | 2.7.8.5 | TBepi2973_CDS_1195 or TBepi2973_CDS_1765 or TBepi2973_CDS_1924 | -
rxn08086_c: 1-hexadecanoyl-sn-glycerol 3-phosphate O-acyltransferase (n-C16:0) | 1-hexadecanoyl-sn-glycerol 3-phosphate + Palmitoyl-ACP => 1,2-dihexadecanoyl-sn-glycerol 3-phosphate + ACP | cytosol | 2.3.1.51 | TBepi2973_CDS_1185 | -
rxn08551_c: glycerol-3-phosphate acyltransferase (C18:0) | Octadecanoyl-ACP + Glycerol-3-phosphate => ACP + 1-octadecanoyl-sn-glycerol 3-phosphate | cytosol | 2.3.1.15 | unknown gene and TBepi2973_CDS_1869 | -